Beta oxidation of even-chain fatty acids (peroxisomal) in Homo sapiens
Subsystem of Generic genome-scale metabolic model of Homo sapiens (QuantitativeBiology/ai-hackathon-humangem), a genome-scale metabolic model of Homo sapiens. It holds 48 reactions and 10 genes.

- 12,15,18,21-tetracosatetraenoyl-CoA + 11 CoA + 7 FAD + 11 H2O + 11 NAD+ → 12 acetyl-CoA + 7 FADH2 + 11 H+ + 11 NADH in the peroxisome. 12,15,18,21-tetracosatetraenoyl-CoA oxidation, no gene assigned.
- (9Z,12Z,15Z,18Z,21Z)-tetracosapentaenoyl-CoA + 11 CoA + 6 FAD + 11 H2O + 11 NAD+ → 12 acetyl-CoA + 6 FADH2 + 11 H+ + 11 NADH in the peroxisome. (9Z,12Z,15Z,18Z,21Z)-tetracosapentaenoyl-CoA oxidation, no gene assigned.
- (9Z,12Z,15Z,18Z)-tetracosatetraenoyl-CoA + 11 CoA + 11 FAD + 11 H2O + 11 NAD+ → 12 acetyl-CoA + 11 FADH2 + 3 H+ + 11 NADH in the peroxisome. (9Z,12Z,15Z,18Z)-tetracosatetraenoyl-CoA oxidation, no gene assigned.
- FAD + hexacosanoyl-CoA → (2E)-hexacosenoyl-CoA + FADH2 in the peroxisome. acyl-CoA oxidase (hexacosanoyl-CoA) (EC 1.3.3.6), encoded by ACOX3 or ACOX1. PMID 7876265, 17458872.
- (2E)-hexacosenoyl-CoA + H2O → 3-hydroxyhexacosanoyl-CoA in the peroxisome. enoyl-CoA hydratase ((2E)-hexacosenoyl-CoA) (EC 4.2.1.17), encoded by HADHA and EHHADH and ECI1. PMID 16385454, 8902629, 9089413.
- 3-hydroxyhexacosanoyl-CoA + NAD+ → 3-oxohexacosanoyl-CoA + H+ + NADH in the peroxisome. 3-hydroxyacyl-CoA dehydrogenase (3-hydroxyhexacosanoyl-CoA) (EC 1.1.1.35, 1.1.1.211), encoded by ACAA1 and EHHADH and HSD17B4. PMID 16385454, 8902629, 9089413.
- 3-oxohexacosanoyl-CoA + CoA → acetyl-CoA + tetracosanoyl-CoA in the peroxisome. acetyl-CoA C-acyltransferase (3-oxohexacosanoyl-CoA) (EC 2.3.1.16), encoded by ACAA1 and MYO5B. PMID 1679347. Closed in the default model.
- FAD + tetracosanoyl-CoA → (2E)-tetracosenoyl-CoA + FADH2 in the peroxisome. acyl-CoA oxidase (tetracosanoyl-CoA) (EC 1.3.3.6), encoded by ACOX3 or ACOX1.
- (2E)-tetracosenoyl-CoA + H2O → 3-hydroxytetracosanoyl-CoA in the peroxisome. enoyl-CoA hydratase ((2E)-tetracosenoyl-CoA) (EC 4.2.1.17), encoded by HADHA and EHHADH and ECI1 and ECI2.
- 3-hydroxytetracosanoyl-CoA + NAD+ → 3-oxotetracosanoyl-CoA + H+ + NADH in the peroxisome. 3-hydroxyacyl-CoA dehydrogenase (3-hydroxytetracosanoyl-CoA) (EC 1.1.1.35, 1.1.1.211), encoded by ACAA1 and EHHADH and HSD17B4.
- 3-oxotetracosanoyl-CoA + CoA → acetyl-CoA + docosanoyl-CoA in the peroxisome. acetyl-CoA C-acyltransferase (3-oxotetracosanoyl-CoA) (EC 2.3.1.16), encoded by ACAA1 and MYO5B. Closed in the default model.
- docosanoyl-CoA + FAD → (2E)-docosenoyl-CoA + FADH2 in the peroxisome. acyl-CoA oxidase (docosanoyl-CoA) (EC 1.3.3.6), encoded by ACOX3 or ACOX1.
- (2E)-docosenoyl-CoA + H2O → 3-hydroxydocosanoyl-CoA in the peroxisome. enoyl-CoA hydratase ((2E)-docosenoyl-CoA) (EC 4.2.1.17), encoded by EHHADH or HSD17B4.
- 3-hydroxydocosanoyl-CoA + NAD+ → 3-oxodocosanoyl-CoA + H+ + NADH in the peroxisome. 3-hydroxyacyl-CoA dehydrogenase (3-hydroxydocosanoyl-CoA) (EC 1.1.1.35, 1.1.1.211), encoded by ACAA1 and EHHADH and HSD17B4.
- 3-oxodocosanoyl-CoA + CoA → acetyl-CoA + eicosanoyl-CoA in the peroxisome. acetyl-CoA C-acyltransferase (3-oxodocosanoyl-CoA) (EC 2.3.1.16), encoded by ACAA1 and MYO5B. Closed in the default model.
- eicosanoyl-CoA + FAD → (2E)-eicosenoyl-CoA + FADH2 in the peroxisome. acyl-CoA oxidase (eicosanoyl-CoA) (EC 1.3.3.6), encoded by ACOX3 or ACOX1.
- (2E)-eicosenoyl-CoA + H2O → 3-hydroxyeicosanoyl-CoA in the peroxisome. enoyl-CoA hydratase ((2E)-eicosenoyl-CoA) (EC 4.2.1.17), encoded by HADHA and EHHADH and ECI1 and ECI2.
- 3-hydroxyeicosanoyl-CoA + NAD+ → 3-oxoeicosanoyl-CoA + H+ + NADH in the peroxisome. 3-hydroxyacyl-CoA dehydrogenase (3-hydroxyeicosanoyl-CoA) (EC 1.1.1.35, 1.1.1.211), encoded by ACAA1 and EHHADH and HSD17B4.
- 3-oxoeicosanoyl-CoA + CoA → acetyl-CoA + stearoyl-CoA in the peroxisome. acetyl-CoA C-acyltransferase (3-oxoeicosanoyl-CoA) (EC 2.3.1.16), encoded by ACAA1 and MYO5B. Closed in the default model.
- FAD + stearoyl-CoA → (2E)-octadecenoyl-CoA + FADH2 in the peroxisome. acyl-CoA oxidase (stearoyl-CoA) (EC 1.3.3.6), encoded by ACOX3 or ACOX1.
- (2E)-octadecenoyl-CoA + H2O → 3-hydroxyoctadecanoyl-CoA in the peroxisome. enoyl-CoA hydratase ((2E)-octadecenoyl-CoA) (EC 4.2.1.17), encoded by HADHA and EHHADH and ECI1 and ECI2.
- 3-hydroxyoctadecanoyl-CoA + NAD+ → 3-oxooctadecanoyl-CoA + H+ + NADH in the peroxisome. 3-hydroxyacyl-CoA dehydrogenase (3-hydroxyoctadecanoyl-CoA) (EC 1.1.1.35, 1.1.1.211), encoded by ACAA1 and EHHADH and HSD17B4.
- 3-oxooctadecanoyl-CoA + CoA → acetyl-CoA + palmitoyl-CoA in the peroxisome. acetyl-CoA C-acyltransferase (3-oxooctadecanoyl-CoA) (EC 2.3.1.16), encoded by ACAA1 and MYO5B. Closed in the default model.
- FAD + palmitoyl-CoA → (2E)-hexadecenoyl-CoA + FADH2 in the peroxisome. acyl-CoA oxidase (palmitoyl-CoA) (EC 1.3.3.6), encoded by ACOX3 or ACOX1. PMID 17603022, 6240978, 7876265.
- (2E)-hexadecenoyl-CoA + H2O → (S)-3-hydroxyhexadecanoyl-CoA in the peroxisome. (S)-3-Hydroxyhexadecanoyl-CoA hydro-lyase (EC 4.2.1.17), encoded by HADHA and EHHADH and ECI1 and ECI2. PMID 8012501, 8188243.
- (S)-3-hydroxyhexadecanoyl-CoA + NAD+ → 3-oxopalmitoyl-CoA + H+ + NADH in the peroxisome. (S)-3-Hydroxyhexadecanoyl-CoA:NAD+ oxidoreductase (EC 1.1.1.35, 1.1.1.211), encoded by ACAA1 and EHHADH and HSD17B4. PMID 10231530, 10329704, 1550553, 1651711, 7150615, 8188243, 8687463, 9553139.
- 3-oxopalmitoyl-CoA + CoA → acetyl-CoA + myristoyl-CoA in the peroxisome. myristoyl-CoA:acetylCoA C-myristoyltransferase (EC 2.3.1.16), encoded by ACAA1 and MYO5B. PMID 10706581, 1121274, 1679347, 3194209, 6378901, 8241273. Closed in the default model.
- FAD + myristoyl-CoA → (2E)-tetradecenoyl-CoA + FADH2 in the peroxisome. acyl-CoA oxidase (myristoyl-CoA) (EC 1.3.3.6), encoded by ACOX3 or ACOX1. PMID 17603022, 6240978, 7876265.
- (2E)-tetradecenoyl-CoA + H2O → (S)-3-hydroxytetradecanoyl-CoA in the peroxisome. (S)-3-Hydroxytetradecanoyl-CoA hydro-lyase (EC 4.2.1.17), encoded by HADHA and EHHADH and ECI1 and ECI2. PMID 8012501, 8188243.
- (S)-3-hydroxytetradecanoyl-CoA + NAD+ → 3-oxotetradecanoyl-CoA + H+ + NADH in the peroxisome. (S)-3-Hydroxytetradecanoyl-CoA:NAD+ oxidoreductase (EC 1.1.1.35, 1.1.1.211), encoded by ACAA1 and EHHADH and HSD17B4. PMID 10231530, 10329704, 1550553, 1651711, 7150615, 8188243, 8687463, 9553139.
- 3-oxotetradecanoyl-CoA + CoA → acetyl-CoA + lauroyl-CoA in the peroxisome. Lauroyl-CoA:acetyl-CoA C-acyltransferase (EC 2.3.1.16), encoded by ACAA1 and MYO5B. PMID 1121274, 1679347, 3194209, 6378901, 8241273. Closed in the default model.
- FAD + lauroyl-CoA → (2E)-dodecenoyl-CoA + FADH2 in the peroxisome. acyl-CoA oxidase (lauroyl-CoA) (EC 1.3.3.6), encoded by ACOX3 or ACOX1. PMID 17603022, 6240978, 7876265.
- (2E)-dodecenoyl-CoA + H2O → (S)-3-hydroxydodecanoyl-CoA in the peroxisome. (S)-3-Hydroxydodecanoyl-CoA hydro-lyase (EC 4.2.1.17), encoded by HADHA and EHHADH and ECI1 and ECI2. PMID 8012501, 8188243.
- (S)-3-hydroxydodecanoyl-CoA + NAD+ → 3-oxododecanoyl-CoA + H+ + NADH in the peroxisome. (S)-3-hydroxydodecanoyl-CoA:NAD+ oxidoreductase (EC 1.1.1.35, 1.1.1.211), encoded by ACAA1 and EHHADH and HSD17B4. PMID 10231530, 10329704, 1550553, 1651711, 7150615, 8188243, 8687463, 9553139.
- 3-oxododecanoyl-CoA + CoA → acetyl-CoA + decanoyl-CoA in the peroxisome. Decanoyl-CoA:acetyl-CoA C-acyltransferase (EC 2.3.1.16), encoded by ACAA1 and MYO5B. PMID 1121274, 1679347, 3194209, 6378901, 8241273. Closed in the default model.
- decanoyl-CoA + FAD → (2E)-decenoyl-CoA + FADH2 in the peroxisome. acyl-CoA oxidase (decanoyl-CoA) (EC 1.3.3.6), encoded by ACOX3 or ACOX1. PMID 17603022, 6240978, 7876265.
- (2E)-decenoyl-CoA + H2O → (S)-hydroxydecanoyl-CoA in the peroxisome. (S)-Hydroxydecanoyl-CoA hydro-lyase (EC 4.2.1.17), encoded by EHHADH or HSD17B4. PMID 8012501, 8188243.
- (S)-hydroxydecanoyl-CoA + NAD+ → 3-oxodecanoyl-CoA + H+ + NADH in the peroxisome. (S)-hydroxydecanoyl-CoA:NAD+ oxidoreductase (EC 1.1.1.35, 1.1.1.211), encoded by ACAA1 and EHHADH and HSD17B4. PMID 10231530, 10329704, 1550553, 1651711, 7150615, 8188243, 8687463, 9553139.
- 3-oxodecanoyl-CoA + CoA → acetyl-CoA + octanoyl-CoA in the peroxisome. Octanoyl-CoA:acetyl-CoA C-acyltransferase (EC 2.3.1.16), encoded by ACAA1 or SCP2. PMID 1121274, 1679347, 3194209, 6378901, 8241273.
- FAD + octanoyl-CoA → (2E)-octenoyl-CoA + FADH2 in the peroxisome. acyl-CoA oxidase (octanoyl-CoA) (EC 1.3.3.6), encoded by ACOX3 or ACOX1. PMID 13295225, 3597357.
- (2E)-octenoyl-CoA + H2O → (S)-hydroxyoctanoyl-CoA in the peroxisome. (S)-Hydroxyoctanoyl-CoA hydro-lyase (EC 4.2.1.17), encoded by HADHA and EHHADH and ECI1 and ECI2. PMID 8012501, 8188243, 13295248.
- (S)-hydroxyoctanoyl-CoA + NAD+ → 3-oxooctanoyl-CoA + H+ + NADH in the peroxisome. (S)-hydroxyoctanoyl-CoA:NAD+ oxidoreductase (EC 1.1.1.35, 1.1.1.211), encoded by ACAA1 and EHHADH and HSD17B4. PMID 10231530, 10329704, 1550553, 1651711, 7150615, 8188243, 8687463, 9553139, 8687463.
- 3-oxooctanoyl-CoA + CoA → acetyl-CoA + hexanoyl-CoA in the peroxisome. Hexanoyl-CoA:acetyl-CoA C-acyltransferase (EC 2.3.1.16), encoded by ACAA1 and MYO5B. PMID 1121274, 1679347, 3194209, 6378901, 8241273, 1550553. Closed in the default model.
- FAD + hexanoyl-CoA → (2E)-hexenoyl-CoA + FADH2 in the peroxisome. acyl-CoA oxidase (hexanoyl-CoA) (EC 1.3.3.6), encoded by ACOX3 or ACOX1. PMID 13295225, 3597357.
- (2E)-hexenoyl-CoA + H2O → (S)-hydroxyhexanoyl-CoA in the peroxisome. (S)-Hydroxyhexanoyl-CoA hydro-lyase (EC 4.2.1.17), encoded by HADHA and EHHADH and ECI1 and ECI2. PMID 8012501, 8188243, 13295248.
- (S)-hydroxyhexanoyl-CoA + NAD+ → 3-oxohexanoyl-CoA + H+ + NADH in the peroxisome. (S)-hydroxyhexanoyl-CoA:NAD+ oxidoreductase (EC 1.1.1.35, 1.1.1.211), encoded by ACAA1 and EHHADH and HSD17B4. PMID 10231530, 10329704, 1550553, 1651711, 7150615, 8188243, 8687463, 9553139, 8687463.
- 3-oxohexanoyl-CoA + CoA → acetyl-CoA + butyryl-CoA in the peroxisome. butanoyl-CoA:acetyl-CoA C-butanoyltransferase (EC 2.3.1.16), encoded by ACAA1 and MYO5B. PMID 10806397, 1121274, 1679347, 1735445, 1979337, 2048733, 3194209, 6378901, 8241273, 1550553. Closed in the default model.
- (S)-3-hydroxybutyryl-CoA + NAD+ → acetoacetyl-CoA + H+ + NADH in the peroxisome. (S)-3-Hydroxybutanoyl-CoA:NAD+ oxidoreductase (EC 1.1.1.35, 1.1.1.211), encoded by ACAA1 and EHHADH and HSD17B4. PMID 10231530, 10329704, 1651711, 1735445, 6773478, 7150615, 8188243, 8687463, 9553139, 8687463, 10231530.

Genes: ACOX3, ACOX1, HADHA, EHHADH, ECI1, ACAA1, HSD17B4, MYO5B, ECI2, SCP2